AGORA2 Bacillus cereus F837: Phenylpropanoid biosynthesis
Organism: Bacillus cereus F837
4 reactions and 2 genes.

- Coniferaldehyde + H2O + NADP+ ⇌ Ferulate + 2 H+ + NADPH in the cytosol. Coniferyl aldehyde:NADP oxidoreductase, encoded by WP_000547860.1 or BCF_RS21960.
- Coniferaldehyde + H2O + NAD+ ⇌ Ferulate + 2 H+ + NADH in the cytosol. Coniferyl aldehyde:NAD oxidoreductase, encoded by BCF_RS21960 or WP_000547860.1.
- H2O + NADP+ + Sinapaldehyde ⇌ 2 H+ + NADPH + Sinapate in the cytosol. sinapoyl aldehyde:NADP oxidoreductase, encoded by BCF_RS21960 or WP_000547860.1.
- H2O + NAD+ + Sinapaldehyde ⇌ 2 H+ + NADH + Sinapate in the cytosol. sinapoyl aldehyde:NAD oxidoreductase, encoded by BCF_RS21960 or WP_000547860.1.

Genes: WP_000547860.1, BCF_RS21960